chitin derivatives degradation in an organism or community that the file does not name
Subsystem of GCF_000154205.1_ASM15420v1_genomic (zimmmermann-kogadeeva-group/GEMsembler), a genome-scale metabolic model of an organism or community that the file does not name. It holds 5 reactions and 2 genes.

1. ATP:N-acetyl-D-glucosamine 6-phosphotransferase (rxn00892_c0), EC 2.7.1.59
   N-Acetyl-D-glucosamine + ATP -> H+ + ADP + N-Acetyl-D-glucosamine 6-phosphate  (cytosol)
   Genes: NZ_DS362234.1_57319_56342
   KEGG R01201; MetaNetX MNXR95249

2. ATP:D-glucosamine 6-phosphotransferase (rxn01439_c0), EC 2.7.1.8
   ATP + GLUM -> H+ + ADP + D-Glucosamine phosphate  (cytosol)
   Genes: NZ_DS362234.1_57319_56342
   KEGG R01961; MetaNetX MNXR100613

3. D-glucosamine-6-phosphate aminohydrolase (ketol isomerizing) (rxn00552_c0), EC 3.5.99.6, 5.3.1.10
   H2O + D-Glucosamine phosphate -> NH3 + D-fructose-6-phosphate  (cytosol)
   Genes: NZ_DS362220.1_190678_189884
   KEGG R00765; MetaNetX MNXR99905

4. D-glucosamine-6-phosphate aminohydrolase (ketol isomerizing) (rxn15061_c0), EC 3.5.99.6, 5.3.1.10
   H2O + D-Glucosamine phosphate -> NH3 + 6-O-phosphonato-beta-D-fructofuranose  (cytosol)
   Genes: NZ_DS362220.1_190678_189884

5. ATP:N-acetyl-D-glucosamine 6-phosphotransferase (rxn15155_c0), EC 2.7.1.59
   ATP + N-Acetyl-beta-D-glucosamine -> H+ + ADP + N-Acetyl-D-glucosamine 6-phosphate  (cytosol)
   Genes: NZ_DS362234.1_57319_56342